One subsystem of 2702.148 (emmamglass/bacterialvaginosis_interactions), a genome-scale metabolic model of Gardnerella vaginalis: 8 reactions and 11 genes.
The model file names no subsystems; reactions are grouped by the subsystem or pathway that their identifiers have in BiGG, VMH, KEGG or MetaCyc, so a group may be only a fragment of its pathway.
The model names genes by KEGG entries, such as gva:HMPREF0424_0235. These are probably homologs, not this organism's own genes.

1. Phenylalanine Transaminase, EC 2.6.1.1, 2.6.1.5, 2.6.1.57
   L-Glutamate + Phenylpyruvate <-> 2-Oxoglutarate + L-Phenylalanine  (cytosol)
   Genes: gva:HMPREF0424_0235 or gva:HMPREF0424_1220

2. Phenylpyruvate keto-enol-isomerase, EC 5.3.2.1
   Phenylpyruvate <-> enol-Phenylpyruvate  (cytosol)
   Genes: mmai:sS8_5297

3. N-Benzoylglycine amidohydrolase, EC 3.5.1.32
   Hippurate + H2O <-> Benzoate + Glycine  (cytosol)
   Genes: paf:PAM18_2040

4. 2-phenylacetamide amidohydrolase, EC 3.5.1.4
   2-Phenylacetamide + H2O + H+ <-> NH3 + PACT  (cytosol)
   Genes: lagg:B0E33_10030 or vei:Veis_0353

5. Phenylacetate-Coa Ligase, EC 6.2.1.30
   PACT + ATP + CoA -> Phenylacetyl-CoA + PPi + AMP + 2 H+  (cytosol)
   Genes: dba:Dbac_1405 or dwd:DSCW_47150 or dov:DSCO28_35770

6. Acetaldehyde Dehydrogenase (Acetylating), EC 1.2.1.10
   Acetaldehyde + NAD + CoA <-> NADH + Acetyl-CoA + H+  (cytosol)
   Genes: gva:HMPREF0424_0254

7. trans-Cinnamate,NADH:oxygen oxidoreductase (2,3-hydroxylating), EC 1.14.12.19
   (E)-Cinnamate + NADH + O2 + H+ -> cis-3-(3-Carboxyethenyl)-3,5-cyclohexadiene-1,2-diol + NAD  (cytosol)
   Genes: soh:D1869_14870

8. 3-phenylpropanoate,NADH:oxygen oxidoreductase (2,3-hydroxylating), EC 1.14.12.19
   Phenylpropanoate + NADH + O2 + H+ -> cis-3-(3-carboxyethyl)-3,5-cyclohexadiene-1,2-diol + NAD  (cytosol)
   Genes: soh:D1869_14870

Subsystem: Phenylalanine metabolism